One subsystem of Lactobacillus reuteri strain 117n (Tjmoutinho/Lactobacillus), a genome-scale metabolic model of Limosilactobacillus reuteri: 10 reactions and 7 genes.
The model file names no subsystems; reactions are grouped by the subsystem or pathway that their identifiers have in BiGG, VMH, KEGG or MetaCyc, so a group may be only a fragment of its pathway.

- Dihydroneopterin <=> Glycolaldehyde + 6-hydroxymethyl dihydropterin in the cytosol. 2-amino-4-hydroxy-6-(D-erythro-1,2,3-trihydroxypropyl)-7,8-dihydropteridine glycolaldehyde-lyase (EC 4.1.2.25), encoded by 1598_._328_._peg_._328.
- ATP + 6-hydroxymethyl dihydropterin <=> AMP + H+ + 2-Amino-4-hydroxy-6-hydroxymethyl-7-8-dihydropteridinediphosphate in the cytosol. ATP:2-amino-4-hydroxy-6-hydroxymethyl-7,8-dihydropteridine 6'-pyrophosphotransferase (EC 2.7.6.3), encoded by 1598_._328_._peg_._329.
- ABEE + 2-Amino-4-hydroxy-6-hydroxymethyl-7-8-dihydropteridinediphosphate => PPi + H+ + Dihydropteroate in the cytosol. 2-amino-4-hydroxy-6-hydroxymethyl-7,8-dihydropteridine-diphosphate:4-aminobenzoate 2-amino-4-hydroxydihydropteridine-6-methenyltransferase (EC 2.5.1.15), encoded by 1598_._328_._peg_._333 or 1598_._328_._peg_._534.
- ABEE + 6-hydroxymethyl dihydropterin <=> H2O + Dihydropteroate in the cytosol. 2-amino-4-hydroxy-6-hydroxymethyl-7,8-dihydropteridine:4-aminobenzoate 2-amino-4-hydroxydihydropteridine-6-methenyltransferase (EC 2.5.1.15), encoded by 1598_._328_._peg_._333 or 1598_._328_._peg_._534.
- ATP + L-Glutamate + Dihydropteroate => ADP + Phosphate + H+ + Dihydrofolate in the cytosol. 7,8-dihydropteroate:L-glutamate ligase (ADP-forming) (EC 6.3.2.12, 6.3.2.17), encoded by (1598_._328_._peg_._108 or 1598_._328_._peg_._331) and (1598_._328_._peg_._108 or 1598_._328_._peg_._331).
- H2O + GTP => Formamidopyrimidine nucleoside triphosphate in the cytosol. GTP 8,9-hydrolase (EC 3.5.4.16), encoded by 1598_._328_._peg_._330.
- H2O + Formamidopyrimidine nucleoside triphosphate <=> Formate + H+ + 2,5-Diaminopyrimidine nucleoside triphosphate in the cytosol. formamidopyrimidine nucleoside triphosphate amidohydrolase (EC 3.5.4.16), encoded by 1598_._328_._peg_._330.
- 2,5-Diaminopyrimidine nucleoside triphosphate <=> 2,5-Diamino-6-(5'-triphosphoryl-3',4'-trihydroxy-2'-oxopentyl)- amino-4-oxopyrimidine in the cytosol. 2,5-Diaminopyrimidine nucleoside triphosphate mutase (EC 3.5.4.16), encoded by 1598_._328_._peg_._330.
- 2,5-Diamino-6-(5'-triphosphoryl-3',4'-trihydroxy-2'-oxopentyl)- amino-4-oxopyrimidine => H2O + 7,8-Dihydroneopterin 3'-triphosphate in the cytosol. 2-Amino-4-hydroxy-6-(erythro-1,2,3-trihydroxypropyl) dihydropteridine triphosphate hydrolase (EC 3.5.4.16), encoded by 1598_._328_._peg_._330.
- ATP + L-Glutamate + Tetrahydrofolate => ADP + Phosphate + H+ + THF-L-glutamate in the cytosol. Tetrahydrofolate:L-glutamate gamma-ligase (ADP-forming) (EC 6.3.2.17), encoded by (1598_._328_._peg_._108 or 1598_._328_._peg_._331) and (1598_._328_._peg_._108 or 1598_._328_._peg_._331).

Subsystem: Folate biosynthesis